One subsystem of Genome-scale model of Yarrowia lipolytica W29 (yhong075-sketch/iyali26_gem), a genome-scale metabolic model of Yarrowia lipolytica: 14 reactions and 18 genes.

reaction | equation | compartment | EC | gene rule | PMID
catalase | 2 hydrogen peroxide → 2 H2O + oxygen | cytoplasm | 1.11.1.6 | COBRAProtein227 [YALI1E40671g] or YALI1_E41251g [YALI1E41251g] or YALI1_F38629g [YALI1F38629g] | -
catalase | 2 hydrogen peroxide → oxygen + 2 H2O | peroxisome | 1.11.1.6 | COBRAProtein227 [YALI1E40671g] or YALI1_E41251g [YALI1E41251g] or YALI1_F38629g [YALI1F38629g] | -
cis-aconitate(3-) to isocitrate | H2O + cis-aconitate ⇌ isocitrate | mitochondria | 4.2.1.3, 4.2.1.- | YALI1_D11984g [YALI1D11984g] or YALI1_E17935g [YALI1E17935g] | -
glycine cleavage system | NAD + THF + L-glycine → NADH + CO2 + 5,10-methylenetetrahydrofolate + ammonium | mitochondria | 1.8.1.4, 2.1.2.10 | COBRAProtein387 [YALI1E00574g] and YALI1_F04082g [YALI1F04082g] and YALI1_D26360g [YALI1D26360g] and COBRAProtein385 [YALI1A09694g] | -
isocitrate lyase | isocitrate → glyoxylate + succinate | cytoplasm | 4.1.3.1, 4.1.3.30 | COBRAProtein452 [YALI1C24124g] or COBRAProtein453 [YALI1F39620g] | -
malate synthase | H2O + acetyl-CoA + glyoxylate → CoA + (S)-malate | cytoplasm | 2.3.3.9 | YALI1_D24249g [YALI1D24249g] or YALI1_E18927g [YALI1E18927g] | -
malate dehydrogenase, cytoplasmic | NAD + (S)-malate ⇌ NADH + oxaloacetate | cytoplasm | 1.1.1.37 | COBRAProtein481 [YALI1E17214g] | -
malate dehydrogenase | NAD + (S)-malate ⇌ NADH + oxaloacetate | mitochondria | 1.1.1.37 | YALI1_D20676g [YALI1D20676g] or COBRAProtein481 [YALI1E17214g] | -
citrate synthase | H2O + acetyl-CoA + oxaloacetate → CoA + citrate | mitochondria | 2.3.3.1, 2.3.3.16, 2.3.3.5 | COBRAProtein34 [YALI1E01019g] or COBRAProtein35 [YALI1E03300g] | -
Glycolate:oxygen 2-oxidoreductase | oxygen + Glycolate + H+_p+1 → glyoxylate + hydrogen peroxide | cytoplasm | 1.1.3.15 | COBRAProtein1028 [YALI1D15848g] | -
Glycolate:oxygen 2-oxidoreductase | oxygen + Glycolate → glyoxylate + Hydrogen peroxide | peroxisome | 1.1.3.15 | COBRAProtein1028 [YALI1D15848g] | -
malate synthase | acetyl-CoA + H2O + glyoxylate → CoA + (S)-malate | peroxisome | 2.3.3.9 | YALI1_D24249g [YALI1D24249g] or YALI1_E18927g [YALI1E18927g] | -
malate dehydrogenase, peroxisomal | NAD + (S)-malate ⇌ NADH + oxaloacetate | peroxisome | 1.1.1.37 | YALI1_D20676g [YALI1D20676g] or COBRAProtein481 [YALI1E17214g] | -
citrate synthase, peroxisomal | acetyl-CoA + oxaloacetate + H2O → CoA + citrate | peroxisome | 2.3.3.1, 2.3.3.16, 2.3.3.5 | COBRAProtein34 [YALI1E01019g] or COBRAProtein35 [YALI1E03300g] | -

Subsystem: Glyoxylate and dicarboxylate metabolism